A KEGG organism pathway
Organism: Enterobacter hormaechei CAV1176 (Prokaryotes > Bacteria > Enterobacteria > Enterobacter)
The steps and any description are KEGG's general ones. This genome's genes are matched to them by orthology.

## Reaction sequence 1
1) D-Erythrose 4-phosphate <=> 4-Phospho-D-erythronate. D-Erythrose 4-phosphate + NAD+ + H2O <=> 4-Phospho-D-erythronate + NADH + H+ (R01825, EC 1.2.1.72). Catalysed by D-erythrose 4-phosphate dehydrogenase: gapA (AB284_07175).
2) 4-Phospho-D-erythronate <=> 2-Oxo-3-hydroxy-4-phosphobutanoate. 4-Phospho-D-erythronate + NAD+ <=> 2-Oxo-3-hydroxy-4-phosphobutanoate + NADH + H+ (R04210, EC 1.1.1.290). Catalysed by erythronate-4-phosphate dehydrogenase: AB284_09880.
3) 2-Oxo-3-hydroxy-4-phosphobutanoate <=> O-Phospho-4-hydroxy-L-threonine. O-Phospho-4-hydroxy-L-threonine + 2-Oxoglutarate <=> 2-Oxo-3-hydroxy-4-phosphobutanoate + L-Glutamate (R05085, EC 2.6.1.52). Catalysed by phosphoserine aminotransferase: AB284_17495.
4) O-Phospho-4-hydroxy-L-threonine => 2-Amino-3-oxo-4-phosphonooxybutyrate. O-Phospho-4-hydroxy-L-threonine + NAD+ <=> 2-Amino-3-oxo-4-phosphonooxybutyrate + NADH + H+ (R05681, EC 1.1.1.262). Catalysed by 4-hydroxythreonine-4-phosphate dehydrogenase: pdxA (AB284_21480).
5) 2-Amino-3-oxo-4-phosphonooxybutyrate => 3-Amino-2-oxopropyl phosphate. 2-Amino-3-oxo-4-phosphonooxybutyrate <=> 3-Amino-2-oxopropyl phosphate + CO2 (R07406, EC 1.1.1.262). Catalysed by 4-hydroxythreonine-4-phosphate dehydrogenase: pdxA.
6) 3-Amino-2-oxopropyl phosphate => Pyridoxine phosphate. 3-Amino-2-oxopropyl phosphate + 1-Deoxy-D-xylulose 5-phosphate <=> Pyridoxine phosphate + Orthophosphate + 2 H2O (R05838, EC 2.6.99.2). Catalysed by pyridoxine 5-phosphate synthase: AB284_08985.
7) Pyridoxine phosphate => Pyridoxal phosphate. Pyridoxine phosphate + Oxygen <=> Hydrogen peroxide + Pyridoxal phosphate (R00278, EC 1.4.3.5). Catalysed by pyridoxamine 5'-phosphate oxidase: AB284_15395.

## Further reactions
- O-Phospho-4-hydroxy-L-threonine => 4-Hydroxy-L-threonine. O-Phospho-4-hydroxy-L-threonine + H2O <=> 4-Hydroxy-L-threonine + Orthophosphate (R05086, EC 4.2.3.1). Catalysed by threonine synthase: AB284_21670.
- Pyridoxine <=> Pyridoxal. Pyridoxine + NADP+ <=> Pyridoxal + NADPH + H+ (R01708, EC 1.1.1.65). Catalysed by pyridoxine 4-dehydrogenase: AB284_15165.
- Pyridoxal => Pyridoxal phosphate. ATP + Pyridoxal <=> ADP + Pyridoxal phosphate (R00174, EC 2.7.1.35). Catalysed by pyridoxine kinase: pdxK (AB284_09605), AB284_15385.
- Pyridoxal phosphate => Pyridoxal. Pyridoxal phosphate + H2O <=> Pyridoxal + Orthophosphate (R00173, EC 3.1.3.74). Catalysed by pyridoxal phosphatase: AB284_18410; sugar-phosphatase / pyridoxal phosphatase: AB284_01100.
- Pyridoxine <=> Pyridoxal. Pyridoxine + Oxygen <=> Pyridoxal + Hydrogen peroxide (R01711, EC 1.4.3.5). Catalysed by pyridoxamine 5'-phosphate oxidase: AB284_15395.
- Pyridoxine => Pyridoxine phosphate. ATP + Pyridoxine <=> ADP + Pyridoxine phosphate (R01909, EC 2.7.1.35). Catalysed by pyridoxine kinase: pdxK, AB284_15385.
- Pyridoxine phosphate => Pyridoxine. Pyridoxine + Orthophosphate <=> Pyridoxine phosphate + H2O (R01911, EC 3.1.3.74). Catalysed by sugar-phosphatase / pyridoxal phosphatase: AB284_01100.
- Pyridoxamine phosphate => Pyridoxal phosphate. Pyridoxamine phosphate + H2O + Oxygen <=> Pyridoxal phosphate + Ammonia + Hydrogen peroxide (R00277, EC 1.4.3.5). Catalysed by pyridoxamine 5'-phosphate oxidase: AB284_15395.
- Pyridoxamine <=> Pyridoxal. Pyridoxamine + H2O + Oxygen <=> Pyridoxal + Ammonia + Hydrogen peroxide (R01710, EC 1.4.3.5). Catalysed by pyridoxamine 5'-phosphate oxidase: AB284_15395.
- Pyridoxamine => Pyridoxamine phosphate. ATP + Pyridoxamine <=> ADP + Pyridoxamine phosphate (R02493, EC 2.7.1.35). Catalysed by pyridoxine kinase: pdxK, AB284_15385.

Name of this pathway: Vitamin B6 metabolism - Enterobacter hormaechei CAV1176
KEGG pathway ehm00750
Class: Metabolism > Metabolism of cofactors and vitamins

## Modules complete in this genome
- Pyridoxal phosphate biosynthesis, erythrose-4P => pyridoxal-P (M00124)
